formaldehyde oxidation III (mycothiol-dependent) in an organism or community that the file does not name
Subsystem of metaCycRxns (SysBioChalmers/RAVEN), a genome-scale metabolic model of an organism or community that the file does not name. It holds 3 reactions.

1. NAD/factor-dependent formaldehyde dehydrogenase, EC 1.1.1.306
   NAD + (1S,2R,3R,4S,5S,6R)-2,3,4,5,6-pentahydroxycyclohexyl 2-{[N-acetyl-S-(hydroxymethyl)-L-cysteinyl]amino}-2-deoxy-alpha-D-glucopyranoside -> S-Formylmycothiol + NADH + H+

2. RXN1G-129
   S-Formylmycothiol + H2O -> Mycothiol + Formate + H+

3. RXN-6581
   Mycothiol + Formaldehyde -> (1S,2R,3R,4S,5S,6R)-2,3,4,5,6-pentahydroxycyclohexyl 2-{[N-acetyl-S-(hydroxymethyl)-L-cysteinyl]amino}-2-deoxy-alpha-D-glucopyranoside
   Evidence: PMID 12809551